A KEGG organism pathway
Organism: Photobacterium damselae subsp. damselae (Prokaryotes > Bacteria > other Gammaproteobacteria > Photobacterium) (part 2 of 2)
Projected from a reference pathway through KEGG orthologs, so not all of it need apply to this organism.

## Reaction sequence 10
(6) Orotidine 5'-phosphate => UMP. Orotidine 5'-phosphate <=> UMP + CO2 (R00965, EC 4.1.1.23). Catalysed by orotidine-5'-phosphate decarboxylase: CAY62_08195.

## Reaction sequence 11
(1) UMP <=> UDP. ATP + UMP <=> ADP + UDP (R00158, EC 2.7.4.22). Catalysed by uridylate kinase: CAY62_11090.
(2) UDP <=> UTP. ATP + UDP <=> ADP + UTP (R00156, EC 2.7.4.6). Catalysed by nucleoside-diphosphate kinase: CAY62_02880.
(3) UTP => CTP. ATP + UTP + Ammonia <=> ADP + Orthophosphate + CTP (R00571, EC 6.3.4.2). Catalysed by CTP synthase: pyrG (CAY62_11640). Alternatively: ATP + UTP + L-Glutamine + H2O <=> ADP + Orthophosphate + CTP + L-Glutamate (R00573, EC 6.3.4.2). Catalysed by CTP synthase: pyrG.
(4) CTP <=> CDP. ATP + CDP <=> ADP + CTP (R00570, EC 2.7.4.6). Catalysed by nucleoside-diphosphate kinase: CAY62_02880.

## Reaction sequence 12
(1) L-Aspartate => Iminoaspartate. L-Aspartate + Oxygen <=> Iminoaspartate + Hydrogen peroxide (R00481, EC 1.4.3.16). Catalysed by L-aspartate oxidase: CAY62_11720.
(2) Iminoaspartate => Quinolinate. Quinolinate + 2 H2O + Orthophosphate <=> Iminoaspartate + Glycerone phosphate (R04292, EC 2.5.1.72). Catalysed by quinolinate synthase: CAY62_04545.
(3) Quinolinate => Nicotinate D-ribonucleotide. Nicotinate D-ribonucleotide + Diphosphate + CO2 <=> Quinolinate + 5-Phospho-alpha-D-ribose 1-diphosphate (R03348, EC 2.4.2.19). Catalysed by nicotinate-nucleotide pyrophosphorylase (carboxylating): CAY62_12355.
(4) Nicotinate D-ribonucleotide => Deamino-NAD+. ATP + Nicotinate D-ribonucleotide <=> Diphosphate + Deamino-NAD+ (R03005, EC 2.7.7.18). Catalysed by nicotinate-nucleotide adenylyltransferase: CAY62_16205.
(5) Deamino-NAD+ => NAD+. ATP + Deamino-NAD+ + Ammonia <=> AMP + Diphosphate + NAD+ (R00189, EC 6.3.1.5). Catalysed by NAD+ synthase: CAY62_16210.

## Reaction sequence 13
(1) Pantothenate => D-4'-Phosphopantothenate. ATP + Pantothenate <=> ADP + D-4'-Phosphopantothenate (R03018, EC 2.7.1.33). Catalysed by type III pantothenate kinase: CAY62_00400.
(2) D-4'-Phosphopantothenate => (R)-4'-Phosphopantothenoyl-L-cysteine. CTP + D-4'-Phosphopantothenate + L-Cysteine <=> CMP + Diphosphate + (R)-4'-Phosphopantothenoyl-L-cysteine (R04231, EC 6.3.2.5). Catalysed by phosphopantothenoylcysteine decarboxylase / phosphopantothenate---cysteine ligase: CAY62_13510.
(3) (R)-4'-Phosphopantothenoyl-L-cysteine => Pantetheine 4'-phosphate. (R)-4'-Phosphopantothenoyl-L-cysteine <=> Pantetheine 4'-phosphate + CO2 (R03269, EC 4.1.1.36). Catalysed by phosphopantothenoylcysteine decarboxylase / phosphopantothenate---cysteine ligase: CAY62_13510.
(4) Pantetheine 4'-phosphate => Dephospho-CoA. ATP + Pantetheine 4'-phosphate <=> Diphosphate + Dephospho-CoA (R03035, EC 2.7.7.3). Catalysed by pantetheine-phosphate adenylyltransferase: CAY62_13470.
(5) Dephospho-CoA => CoA. ATP + Dephospho-CoA <=> ADP + CoA (R00130, EC 2.7.1.24). Catalysed by dephospho-CoA kinase: CAY62_12240.

## Reaction sequence 14
(1) GTP => (8S)-3',8-Cyclo-7,8-dihydroguanosine 5'-triphosphate. GTP + S-Adenosyl-L-methionine + Reduced acceptor <=> (8S)-3',8-Cyclo-7,8-dihydroguanosine 5'-triphosphate + 5'-Deoxyadenosine + L-Methionine + Acceptor (R09394, EC 4.1.99.22). Catalysed by GTP 3',8-cyclase: CAY62_09245.
(2) (8S)-3',8-Cyclo-7,8-dihydroguanosine 5'-triphosphate => Precursor Z. (8S)-3',8-Cyclo-7,8-dihydroguanosine 5'-triphosphate + H2O <=> Precursor Z + Diphosphate (R11372, EC 4.6.1.17). Catalysed by cyclic pyranopterin monophosphate synthase: CAY62_09240.
(3) Precursor Z => Molybdopterin. Precursor Z + 2 Thiocarboxy-[sulfur-carrier protein] <=> Molybdopterin + 2 Sulfur-carrier protein (R09395, EC 2.8.1.12). Catalysed by molybdopterin synthase catalytic subunit: CAY62_09230.
(4) Molybdopterin => Adenylated molybdopterin. ATP + Molybdopterin <=> Diphosphate + Adenylated molybdopterin (R09726, EC 2.7.7.75). Catalysed by molybdopterin adenylyltransferase: CAY62_17490.
(5) Adenylated molybdopterin => Molybdoenzyme molybdenum cofactor. Adenylated molybdopterin + Molybdate <=> Molybdoenzyme molybdenum cofactor + AMP + H2O (R09735, EC 2.10.1.1). Catalysed by molybdopterin molybdotransferase: CAY62_06185, CAY62_07285.

## Reaction sequence 15
(1) IMP => N6-(1,2-Dicarboxyethyl)-AMP. GTP + IMP + L-Aspartate <=> GDP + Orthophosphate + N6-(1,2-Dicarboxyethyl)-AMP (R01135, EC 6.3.4.4). Catalysed by adenylosuccinate synthase: CAY62_00905, CAY62_18825.
(2) N6-(1,2-Dicarboxyethyl)-AMP => AMP. N6-(1,2-Dicarboxyethyl)-AMP <=> Fumarate + AMP (R01083, EC 4.3.2.2). Catalysed by adenylosuccinate lyase: CAY62_09160.
(3) AMP => ADP. ATP + AMP <=> 2 ADP (R00127, EC 2.7.4.3). Catalysed by adenylate kinase: CAY62_04005.
(4) ADP => ATP. ATP + NDP <=> ADP + Nucleoside triphosphate (R00331, EC 2.7.4.6). Catalysed by nucleoside-diphosphate kinase: CAY62_02880.

## Reaction sequence 16
(1) Tetrahydrofolate => 5,10-Methylenetetrahydrofolate. 5,10-Methylenetetrahydrofolate + Glycine + H2O <=> Tetrahydrofolate + L-Serine (R00945, EC 2.1.2.1). Catalysed by glycine hydroxymethyltransferase: glyA (CAY62_03010).
(2) 5,10-Methylenetetrahydrofolate <=> 5,10-Methenyltetrahydrofolate. 5,10-Methylenetetrahydrofolate + NADP+ <=> 5,10-Methenyltetrahydrofolate + NADPH (R01220, EC 1.5.1.5). Catalysed by methylenetetrahydrofolate dehydrogenase (NADP+) / methenyltetrahydrofolate cyclohydrolase: CAY62_09685.
(3) 5,10-Methenyltetrahydrofolate <=> 10-Formyltetrahydrofolate. 5,10-Methenyltetrahydrofolate + H2O <=> 10-Formyltetrahydrofolate + H+ (R01655, EC 3.5.4.9). Catalysed by methylenetetrahydrofolate dehydrogenase (NADP+) / methenyltetrahydrofolate cyclohydrolase: CAY62_09685.
(4) 10-Formyltetrahydrofolate => Tetrahydrofolate. Tetrahydrofolate + Formate + ATP <=> ADP + Orthophosphate + 10-Formyltetrahydrofolate (R00943, EC 6.3.4.3). Catalysed by formate--tetrahydrofolate ligase: CAY62_10210.

## Reaction sequence 17
(1) Octanoyl-[acp] => [Lipoyl-carrier protein E2]-N6-octanoyl-L-lysine. Octanoyl-[acp] + Lipoyl-carrier protein E2 <=> [Lipoyl-carrier protein E2]-N6-octanoyl-L-lysine + Acyl-carrier protein (R12427, EC 2.3.1.181). Catalysed by lipoyl(octanoyl) transferase: CAY62_10710.
(2) [Lipoyl-carrier protein E2]-N6-octanoyl-L-lysine => Enzyme N6-(dihydrolipoyl)lysine. [Lipoyl-carrier protein E2]-N6-octanoyl-L-lysine + [Fe-S] cluster scaffold protein carrying a [4Fe-4S]2+ cluster + 2 S-Adenosyl-L-methionine + 2 Reduced [2Fe-2S] ferredoxin + 8 H+ <=> Enzyme N6-(dihydrolipoyl)lysine + [Fe-S] cluster scaffold protein + 2 Hydrogen sulfide + 4 Fe2+ + 2 L-Methionine + 2 5'-Deoxyadenosine + 2 Oxidized [2Fe-2S] ferredoxin (R12423, EC 2.8.1.8). Catalysed by lipoyl synthase: CAY62_10715.
(3) From the substrate of step 1: Octanoyl-[acp] => [Glycine cleavage system H]-N6-octanoyl-L-lysine. Octanoyl-[acp] + Glycine cleavage system H <=> [Glycine cleavage system H]-N6-octanoyl-L-lysine + Acyl-carrier protein (R12428, EC 2.3.1.181). Catalysed by lipoyl(octanoyl) transferase: CAY62_10710.
(4) [Glycine cleavage system H]-N6-octanoyl-L-lysine => Dihydrolipoylprotein. [Glycine cleavage system H]-N6-octanoyl-L-lysine + [Fe-S] cluster scaffold protein carrying a [4Fe-4S]2+ cluster + 2 S-Adenosyl-L-methionine + 2 Reduced [2Fe-2S] ferredoxin + 8 H+ <=> Dihydrolipoylprotein + [Fe-S] cluster scaffold protein + 2 Hydrogen sulfide + 4 Fe2+ + 2 L-Methionine + 2 5'-Deoxyadenosine + 2 Oxidized [2Fe-2S] ferredoxin (R12424, EC 2.8.1.8). Catalysed by lipoyl synthase: CAY62_10715.

## Reaction sequence 18
(1) L-Glutamate => gamma-L-Glutamyl-L-cysteine. ATP + L-Glutamate + L-Cysteine <=> ADP + Orthophosphate + gamma-L-Glutamyl-L-cysteine (R00894, EC 6.3.2.2). Catalysed by glutamate---cysteine ligase: CAY62_11470.
(2) gamma-L-Glutamyl-L-cysteine => Glutathione. ATP + gamma-L-Glutamyl-L-cysteine + Glycine <=> ADP + Orthophosphate + Glutathione (R00497, EC 6.3.2.3). Catalysed by glutathione synthase: CAY62_11875, CAY62_17150; glutathione synthase: CAY62_17365.

## Reaction sequence 19 (genes listed for only part of it)
(1) Malonyl-[acyl-carrier protein] => Malonyl-[acp] methyl ester. S-Adenosyl-L-methionine + Malonyl-[acyl-carrier protein] <=> S-Adenosyl-L-homocysteine + Malonyl-[acp] methyl ester (R09543, EC 2.1.1.197). Catalysed by malonyl-CoA O-methyltransferase: CAY62_05390.
(2) Malonyl-[acp] methyl ester => 3-Ketoglutaryl-[acp] methyl ester. Malonyl-[acp] methyl ester + Malonyl-[acyl-carrier protein] <=> 3-Ketoglutaryl-[acp] methyl ester + CO2 + Acyl-carrier protein (R10115, EC 2.3.1.179, 2.3.1.41). Catalysed by 3-oxoacyl-[acyl-carrier-protein] synthase I: CAY62_09800; 3-oxoacyl-[acyl-carrier-protein] synthase II: CAY62_08930.
(3) 3-Ketoglutaryl-[acp] methyl ester => 3-Hydroxyglutaryl-[acp] methyl ester. 3-Ketoglutaryl-[acp] methyl ester + NADPH + H+ <=> 3-Hydroxyglutaryl-[acp] methyl ester + NADP+ (R10116, EC 1.1.1.100). Catalysed by 3-oxoacyl-[acyl-carrier protein] reductase: fabG (CAY62_08940), fabG (CAY62_15880).
(4) 3-Hydroxyglutaryl-[acp] methyl ester => Enoylglutaryl-[acp] methyl ester. 3-Hydroxyglutaryl-[acp] methyl ester <=> Enoylglutaryl-[acp] methyl ester + H2O (R10117, EC 4.2.1.59). Catalysed by 3-hydroxyacyl-[acyl-carrier-protein] dehydratase: CAY62_11045.
(5) Enoylglutaryl-[acp] methyl ester => Glutaryl-[acp] methyl ester. Reaction R10118. No gene is listed for this step.
(6) Glutaryl-[acp] methyl ester => 3-Ketopimeloyl-[acp] methyl ester. Glutaryl-[acp] methyl ester + Malonyl-[acyl-carrier protein] <=> 3-Ketopimeloyl-[acp] methyl ester + CO2 + Acyl-carrier protein (R10119, EC 2.3.1.179, 2.3.1.41). Catalysed by 3-oxoacyl-[acyl-carrier-protein] synthase I: CAY62_09800; 3-oxoacyl-[acyl-carrier-protein] synthase II: CAY62_08930.
(7) 3-Ketopimeloyl-[acp] methyl ester => 3-Hydroxypimeloyl-[acp] methyl ester. 3-Ketopimeloyl-[acp] methyl ester + NADPH + H+ <=> 3-Hydroxypimeloyl-[acp] methyl ester + NADP+ (R10120, EC 1.1.1.100). Catalysed by 3-oxoacyl-[acyl-carrier protein] reductase: fabG.
(8) 3-Hydroxypimeloyl-[acp] methyl ester => Enoylpimeloyl-[acp] methyl ester. 3-Hydroxypimeloyl-[acp] methyl ester <=> Enoylpimeloyl-[acp] methyl ester + H2O (R10121, EC 4.2.1.59). Catalysed by 3-hydroxyacyl-[acyl-carrier-protein] dehydratase: CAY62_11045.
(9) Enoylpimeloyl-[acp] methyl ester => Pimeloyl-[acyl-carrier protein] methyl ester. Reaction R10122. No gene is listed for this step.
(10) Pimeloyl-[acyl-carrier protein] methyl ester => Pimeloyl-[acyl-carrier protein]. Pimeloyl-[acyl-carrier protein] methyl ester + H2O <=> Pimeloyl-[acyl-carrier protein] + Methanol (R09725, EC 3.1.1.85). Catalysed by pimeloyl-[acyl-carrier protein] methyl ester esterase: CAY62_13595.

## Reaction sequence 20 (genes listed for only part of it)
(1) GTP => 2,5-Diamino-6-(5-phospho-D-ribosylamino)pyrimidin-4(3H)-one. Reaction R00425 (CAY62_06040, CAY62_03030), as in step 1 of reaction sequence 3.
(2) 2,5-Diamino-6-(5-phospho-D-ribosylamino)pyrimidin-4(3H)-one => Dihydroneopterin phosphate. Reaction R11072. No gene is listed for this step.
(3) Dihydroneopterin phosphate => 7,8-Dihydroneopterin. Reaction R04621. No gene is listed for this step.
(4) 7,8-Dihydroneopterin => 6-(Hydroxymethyl)-7,8-dihydropterin. 7,8-Dihydroneopterin <=> Glycolaldehyde + 6-(Hydroxymethyl)-7,8-dihydropterin (R03504, EC 4.1.2.25). Catalysed by 7,8-dihydroneopterin aldolase/epimerase/oxygenase: CAY62_01375.
(5) 6-(Hydroxymethyl)-7,8-dihydropterin => 6-Hydroxymethyl-7,8-dihydropterin diphosphate. ATP + 6-(Hydroxymethyl)-7,8-dihydropterin <=> AMP + 6-Hydroxymethyl-7,8-dihydropterin diphosphate (R03503, EC 2.7.6.3). Catalysed by 2-amino-4-hydroxy-6-hydroxymethyldihydropteridine diphosphokinase: CAY62_01380, CAY62_12080.
(6) From the product of step 4: 6-(Hydroxymethyl)-7,8-dihydropterin => Dihydropteroate. 6-(Hydroxymethyl)-7,8-dihydropterin + 4-Aminobenzoate <=> Dihydropteroate + H2O (R03066, EC 2.5.1.15). Catalysed by dihydropteroate synthase: CAY62_02055.
(7) From the product of step 5: 6-Hydroxymethyl-7,8-dihydropterin diphosphate => Dihydropteroate. 6-Hydroxymethyl-7,8-dihydropterin diphosphate + 4-Aminobenzoate <=> Diphosphate + Dihydropteroate (R03067, EC 2.5.1.15). Catalysed by dihydropteroate synthase: CAY62_02055.
(8) Dihydropteroate => Dihydrofolate. ATP + Dihydropteroate + L-Glutamate <=> ADP + Orthophosphate + Dihydrofolate (R02237, EC 6.3.2.12, 6.3.2.17). Catalysed by dihydrofolate synthase / folylpolyglutamate synthase: CAY62_09755.
(9) Dihydrofolate <=> Tetrahydrofolate. Tetrahydrofolate + NAD+ <=> Dihydrofolate + NADH + H+ (R00936, EC 1.5.1.3). Catalysed by dihydrofolate reductase: CAY62_01220. Alternatively: Tetrahydrofolate + NADP+ <=> Dihydrofolate + NADPH + H+ (R00939, EC 1.5.1.3). Catalysed by dihydrofolate reductase: CAY62_01220.

## Reaction sequence 21 (genes listed for only part of it)
(1) L-Valine <=> 3-Methyl-2-oxobutanoic acid. L-Valine + 2-Oxoglutarate <=> 3-Methyl-2-oxobutanoic acid + L-Glutamate (R01214, EC 2.6.1.42). Catalysed by branched-chain amino acid aminotransferase: CAY62_14360.
(2) 3-Methyl-2-oxobutanoic acid => 2-Dehydropantoate. 5,10-Methylenetetrahydrofolate + 3-Methyl-2-oxobutanoic acid + H2O <=> Tetrahydrofolate + 2-Dehydropantoate (R01226, EC 2.1.2.11). Catalysed by 3-methyl-2-oxobutanoate hydroxymethyltransferase: CAY62_12085.
(3) 2-Dehydropantoate => (R)-Pantoate. (R)-Pantoate + NADP+ <=> 2-Dehydropantoate + NADPH + H+ (R02472, EC 1.1.1.169). Catalysed by 2-dehydropantoate 2-reductase: CAY62_03100.
(4) New starting compound: L-Aspartate => beta-Alanine. Reaction R00489. No gene is listed for this step.
(5) (R)-Pantoate + beta-Alanine => Pantothenate. ATP + (R)-Pantoate + beta-Alanine <=> AMP + Diphosphate + Pantothenate (R02473, EC 6.3.2.1). Catalysed by pantoate--beta-alanine ligase: CAY62_12090.

## Reaction sequence 22 (genes listed for only part of it)
(1) Pimeloyl-[acyl-carrier protein] => 8-Amino-7-oxononanoate. Pimeloyl-[acyl-carrier protein] + L-Alanine <=> 8-Amino-7-oxononanoate + Acyl-carrier protein + CO2 (R10124, EC 2.3.1.47). Catalysed by 8-amino-7-oxononanoate synthase: CAY62_05385.
(2) New starting compound: Pimeloyl-CoA => 8-Amino-7-oxononanoate. Pimeloyl-CoA + L-Alanine <=> 8-Amino-7-oxononanoate + CoA + CO2 (R03210, EC 2.3.1.47). Catalysed by 8-amino-7-oxononanoate synthase: CAY62_05385.
(3) 8-Amino-7-oxononanoate => 7,8-Diaminononanoate. S-Adenosyl-L-methionine + 8-Amino-7-oxononanoate <=> S-Adenosyl-4-methylthio-2-oxobutanoate + 7,8-Diaminononanoate (R03231, EC 2.6.1.62). Catalysed by adenosylmethionine---8-amino-7-oxononanoate aminotransferase: CAY62_05375.
(4) 7,8-Diaminononanoate => Dethiobiotin. Reaction R03182. No gene is listed for this step.
(5) Dethiobiotin => Biotin. Dethiobiotin + Sulfur donor + 2 S-Adenosyl-L-methionine + 2 e- + 2 H+ <=> Biotin + 2 L-Methionine + 2 5'-Deoxyadenosine (R01078, EC 2.8.1.6). Catalysed by biotin synthase: CAY62_05380.

## Further reactions
  Coproporphyrin III => Fe-coproporphyrin III. Fe-coproporphyrin III + 2 H+ <=> Coproporphyrin III + Fe2+ (R11329, EC 4.99.1.9). Catalysed by protoporphyrin/coproporphyrin ferrochelatase: CAY62_04015.
  D-Fructose 6-phosphate => D-Mannose 6-phosphate. D-Mannose 6-phosphate <=> D-Fructose 6-phosphate (R00772, EC 5.3.1.8). Catalysed by mannose-6-phosphate isomerase: CAY62_10090.
  D-Glucose 1-phosphate => UDP-glucose. UTP + D-Glucose 1-phosphate <=> Diphosphate + UDP-glucose (R00289, EC 2.7.7.9). Catalysed by UTP--glucose-1-phosphate uridylyltransferase: CAY62_09695, CAY62_09835.
  UDP-glucose => UDP-glucuronate. UDP-glucose + H2O + 2 NAD+ <=> UDP-glucuronate + 2 NADH + 2 H+ (R00286, EC 1.1.1.22). Catalysed by UDPglucose 6-dehydrogenase: CAY62_09790.
  Chorismate => 4-Amino-4-deoxychorismate. Chorismate + L-Glutamine <=> 4-Amino-4-deoxychorismate + L-Glutamate (R01716, EC 2.6.1.85). Catalysed by para-aminobenzoate synthetase component II: CAY62_13095; para-aminobenzoate synthetase component I: CAY62_07985.
  4-Amino-4-deoxychorismate => 4-Aminobenzoate. 4-Amino-4-deoxychorismate <=> 4-Aminobenzoate + Pyruvate (R05553, EC 4.1.3.38). Catalysed by 4-amino-4-deoxychorismate lyase: CAY62_08925.
  Phylloquinone => Phylloquinol. Phylloquinone + NADH + H+ <=> Phylloquinol + NAD+ (R03816, EC 1.6.5.2). Catalysed by NAD(P)H dehydrogenase (quinone): CAY62_10770.
  Heme => Heme O. Heme + H2O + trans,trans-Farnesyl diphosphate <=> Heme O + Diphosphate (R07411, EC 2.5.1.141). Catalysed by heme o synthase: CAY62_13620.
  Heme O => Heme A. Heme O + H2O + 2 Acceptor <=> Heme A + 2 Reduced acceptor (R07412, EC 1.17.99.9). Catalysed by heme a synthase: CAY62_13625.
  GTP => 7,8-Dihydroneopterin 3'-triphosphate. GTP + H2O <=> 7,8-Dihydroneopterin 3'-triphosphate + Formate (R00424, EC 3.5.4.16). Catalysed by GTP cyclohydrolase IA: CAY62_07280.
  4-Methyl-5-(2-phosphooxyethyl)thiazole + 4-Amino-5-hydroxymethyl-2-methylpyrimidine diphosphate => Thiamin monophosphate. 4-Amino-5-hydroxymethyl-2-methylpyrimidine diphosphate + 4-Methyl-5-(2-phosphooxyethyl)thiazole <=> Diphosphate + Thiamin monophosphate (R03223, EC 2.5.1.3). Catalysed by thiamine-phosphate pyrophosphorylase: CAY62_05310.
  Menaquinone => Menaquinol. Menaquinone + H+ + NADH <=> Menaquinol + NAD+ (R02964, EC 1.6.5.2). Catalysed by NAD(P)H dehydrogenase (quinone): CAY62_10770.
  NAD+ => NADP+. ATP + NAD+ <=> ADP + NADP+ (R00104, EC 2.7.1.23). Catalysed by NAD+ kinase: ppnK (CAY62_02390).
  Dihydrofolate <=> Folate. Dihydrofolate + NAD+ <=> Folate + NADH + H+ (R02235, EC 1.5.1.3). Catalysed by dihydrofolate reductase: CAY62_01220.
  Folate => Tetrahydrofolate. Tetrahydrofolate + 2 NAD+ <=> Folate + 2 NADH + 2 H+ (R00937, EC 1.5.1.3). Catalysed by dihydrofolate reductase: CAY62_01220.
  Tetrahydrofolate <=> THF-L-glutamate. ATP + Tetrahydrofolate + L-Glutamate <=> ADP + Orthophosphate + THF-L-glutamate (R00942, EC 6.3.2.17). Catalysed by dihydrofolate synthase / folylpolyglutamate synthase: CAY62_09755.
  Folate => Tetrahydrofolate. Tetrahydrofolate + 2 NADP+ <=> Folate + 2 NADPH + 2 H+ (R00940, EC 1.5.1.3). Catalysed by dihydrofolate reductase: CAY62_01220.
  Dihydrofolate <=> Folate. Dihydrofolate + NADP+ <=> Folate + NADPH + H+ (R02236, EC 1.5.1.3). Catalysed by dihydrofolate reductase: CAY62_01220.
  UDP-glucuronate <=> UDP-D-galacturonate (R01385, EC 5.1.3.6). Catalysed by UDP-glucuronate 4-epimerase: CAY62_13480.
  Thiamine => 5-(2-Hydroxyethyl)-4-methylthiazole + 4-Amino-5-hydroxymethyl-2-methylpyrimidine. Thiamine + H2O <=> 4-Amino-5-hydroxymethyl-2-methylpyrimidine + 5-(2-Hydroxyethyl)-4-methylthiazole + H+ (R02133, EC 3.5.99.2). Catalysed by thiaminase (transcriptional activator TenA): CAY62_16685.
  4-Amino-5-hydroxymethyl-2-methylpyrimidine => 4-Amino-2-methyl-5-(phosphooxymethyl)pyrimidine. ATP + 4-Amino-5-hydroxymethyl-2-methylpyrimidine <=> ADP + 4-Amino-2-methyl-5-(phosphooxymethyl)pyrimidine (R03471, EC 2.7.1.49). Catalysed by hydroxymethylpyrimidine/phosphomethylpyrimidine kinase: CAY62_16665.
  Enzyme N6-(dihydrolipoyl)lysine <=> Enzyme N6-(lipoyl)lysine. Enzyme N6-(dihydrolipoyl)lysine + NAD+ <=> Enzyme N6-(lipoyl)lysine + NADH + H+ (R07618, EC 1.8.1.4). Catalysed by dihydrolipoyl dehydrogenase: CAY62_12195, CAY62_13200.
  Pyridoxal <=> Pyridoxal phosphate. ATP + Pyridoxal <=> ADP + Pyridoxal phosphate (R00174, EC 2.7.1.35). Catalysed by pyridoxine kinase: CAY62_19065.
  L-Methionine => S-Adenosyl-L-methionine. Orthophosphate + Diphosphate + S-Adenosyl-L-methionine <=> ATP + L-Methionine + H2O (R00177, EC 2.5.1.6). Catalysed by S-adenosylmethionine synthetase: CAY62_11855.
  Nicotinamide => Nicotinate. Nicotinamide + H2O <=> Nicotinate + Ammonia (R01268, EC 3.5.1.19). Catalysed by nicotinamidase/pyrazinamidase: CAY62_00375.
  Nicotinate => Nicotinate D-ribonucleotide. Nicotinate D-ribonucleotide + Diphosphate + ADP + Orthophosphate <=> Nicotinate + 5-Phospho-alpha-D-ribose 1-diphosphate + ATP + H2O + H+ (R01724, EC 6.3.4.21). Catalysed by nicotinate phosphoribosyltransferase: CAY62_06725.
  Cob(I)alamin => Cobamide coenzyme. ATP + Cob(I)alamin <=> Triphosphate + Cobamide coenzyme (R01492, EC 2.5.1.17). Catalysed by cob(I)alamin adenosyltransferase: CAY62_09000.
  Pyridoxine <=> Pyridoxine phosphate. ATP + Pyridoxine <=> ADP + Pyridoxine phosphate (R01909, EC 2.7.1.35). Catalysed by pyridoxine kinase: CAY62_19065.
  L-Cysteine => [Enzyme]-S-sulfanylcysteine. [Enzyme]-cysteine + L-Cysteine <=> [Enzyme]-S-sulfanylcysteine + L-Alanine (R07460, EC 2.8.1.7). Catalysed by cysteine desulfurase: CAY62_02835.
  Octanoic acid => [Lipoyl-carrier protein E2]-N6-octanoyl-L-lysine. ATP + Octanoic acid + Lipoyl-carrier protein E2 <=> [Lipoyl-carrier protein E2]-N6-octanoyl-L-lysine + AMP + Diphosphate (R12429, EC 6.3.1.20). Catalysed by lipoate---protein ligase: lplA (CAY62_19640).
  7,8-Dihydrobiopterin => Tetrahydrobiopterin. Tetrahydrobiopterin + NADP+ <=> 7,8-Dihydrobiopterin + NADPH + H+ (R11765, EC 1.5.1.3). Catalysed by dihydrofolate reductase: CAY62_01220.
  THF-polyglutamate <=> THF-polyglutamate. ATP + THF-polyglutamate(n) + L-Glutamate <=> ADP + Orthophosphate + THF-polyglutamate(n+1) (R04241, EC 6.3.2.17). Catalysed by dihydrofolate synthase / folylpolyglutamate synthase: CAY62_09755.

## Other genes on the map
  CAY62_02145: SCP2 domain-containing protein [K24843]

The pathway described above: Biosynthesis of cofactors - Photobacterium damselae subsp. damselae
KEGG pathway pds01240

## Modules complete in this genome
  Riboflavin biosynthesis, plants and bacteria, GTP => riboflavin/FMN/FAD (M00125)
  Thiamine biosynthesis, prokaryotes, AIR (+ DXP/tyrosine) => TMP/TPP (M00127)
  Adenine ribonucleotide biosynthesis, IMP => ADP,ATP (M00049)
  De novo pyrimidine biosynthesis, glutamine (+ PRPP) => UMP (M00051)
  Pyrimidine ribonucleotide biosynthesis, UMP => UDP/UTP,CDP/CTP (M00052)
  C1-unit interconversion, prokaryotes (M00140)
  NAD biosynthesis, aspartate => quinolinate => NAD (M00115)
  Menaquinone biosynthesis, chorismate (+ polyprenyl-PP) => menaquinol (M00116)
  Ubiquinone biosynthesis, prokaryotes, chorismate (+ polyprenyl-PP) => ubiquinol (M00117)
  Glutathione biosynthesis, glutamate => glutathione (M00118)
  Coenzyme A biosynthesis, pantothenate => CoA (M00120)
  Heme biosynthesis, plants and bacteria, glutamate => heme (M00121)
  Cobalamin biosynthesis, cobyrinate a,c-diamide => cobalamin (M00122)
  Pyridoxal phosphate biosynthesis, erythrose-4P => pyridoxal-P (M00124)
  Siroheme biosynthesis, glutamyl-tRNA => siroheme (M00846)
  Lipoic acid biosynthesis, plants and bacteria, octanoyl-ACP => dihydrolipoyl-E2/H (M00881)
  Molybdenum cofactor biosynthesis, GTP => molybdenum cofactor (M00880)
  Ubiquinone biosynthesis, O2-independent, prokaryotes, chorismate (+ polyprenyl-PP) => ubiquinol (M00989)
